One subsystem of Path2Models BMID000000142760, a genome-scale metabolic model of Mycobacterium massiliense str. GO 06: 3 reactions and 3 genes.
The model assigns no subsystems; reactions are grouped by the KEGG pathway of their KEGG reaction, so a group may be only a fragment of its pathway. Arrows are two-way because the pipeline did not curate directions.

1. Chloroacetic acid halidohydrolase, EC 3.8.1.10, 3.8.1.2, 3.8.1.3, 3.8.1.9
   H(+) + glycolate + Cl(-) <-> chloroacetate + H2O  (intracellular)
   Genes: MYCMA_1579
   KEGG R05287

2. trans-3-Chloro-2-propene-1-ol:NAD+ oxidoreductase, EC 1.1.1.1
   H(+) + NADH(2-) + trans-3-Chloroallyl aldehyde <-> 3-chloroprop-2-en-1-ol + NAD(+)  (intracellular)
   Genes: MYCMA_1092 or MYCMA_2521
   KEGG R05233

3. cis-3-chloro-2-propene-1-ol:NAD+ oxidoreductase, EC 1.1.1.1
   H(+) + NADH(2-) + cis-3-Chloroallyl aldehyde <-> cis-3-chloroprop-2-en-1-ol + NAD(+)  (intracellular)
   Genes: MYCMA_1092 or MYCMA_2521
   KEGG R05234

Subsystem: Chloroalkane and chloroalkene degradation